A KEGG organism pathway
Organism: Chlamydia trachomatis J/6276tet1 (Prokaryotes > Bacteria > Chlamydiota > Chlamydia)
The steps and any description are KEGG's general ones. This genome's genes are matched to them by orthology.

[Genes]
CTJTET1_02350: single-stranded-DNA-specific exonuclease [K07462; EC 3.1.-.-]
CTJTET1_00235: single-stranded DNA-binding protein [K03111]
recF (CTJTET1_00395): recombination protein F [K03629]
recO (CTJTET1_02475): DNA repair protein RecO [K03584]
recR (CTJTET1_01250): recombination protein RecR [K06187]
recA (CTJTET1_03460): recombinase A [K03553]
ruvA (CTJTET1_02670): Holliday junction DNA helicase RuvA [K03550]
ruvB (CTJTET1_00215): Holliday junction DNA helicase RuvB [K03551; EC 5.6.2.4]
ruvC (CTJTET1_02675): Holliday junction resolvase [K01159; EC 3.1.21.10]
CTJTET1_03400: exodeoxyribonuclease V beta chain [K03582; EC 3.1.11.5]
CTJTET1_03405: exodeoxyribonuclease V gamma chain [K03583; EC 3.1.11.5]
CTJTET1_00175: exodeoxyribonuclease V alpha chain [K03581; EC 3.1.11.5]
CTJTET1_03470: exodeoxyribonuclease V alpha chain [K03581; EC 3.1.11.5]
dnaE (CTJTET1_02890): DNA polymerase III subunit alpha [K02337; EC 2.7.7.7]
CTJTET1_00400: DNA polymerase III subunit beta [K02338; EC 2.7.7.7]
CTJTET1_00980: DNA polymerase III subunit delta' [K02343; EC 2.7.7.7]
CTJTET1_01735: DNA polymerase III subunits gamma and tau [K02343; EC 2.7.7.7]
CTJTET1_00250: hypothetical protein [K02340; EC 2.7.7.7]
CTJTET1_01355: DNA polymerase III subunit epsilon [K02342; EC 2.7.7.7]
CTJTET1_02845: DNA polymerase III subunit epsilon [K02342; EC 2.7.7.7]
CTJTET1_04315: primosome assembly protein PriA [K04066; EC 5.6.2.4]

This pathway is Homologous recombination - Chlamydia trachomatis J/6276tet1.
KEGG pathway ctjt03440
Class: Genetic Information Processing > Replication and repair
